Arachidonic acid metabolism in an organism or community that the file does not name
Subsystem of Skeletal Muscle ['T1(81436)'] (ACabbia/tissueModels-distance), a genome-scale metabolic model of an organism or community that the file does not name. It holds 24 reactions and 10 genes.
The model file names no subsystems; reactions are grouped by the subsystem or pathway that their identifiers have in BiGG, VMH, KEGG or MetaCyc, so a group may be only a fragment of its pathway.

- 5(S),6(S)-epoxy-15(R)-hydroxyeicosatetraenoate + H2O <-> 15-epi-lipoxin A4 in the cytoplasm. RE1952, encoded by HGNC:3402.
- 5(S),6(S)-epoxy-15(R)-hydroxyeicosatetraenoate + H2O <-> 15-epi-lipoxin A4 in the endoplasmic reticulum. RE1952, encoded by HGNC:3401.
- 5(S),6(S)-epoxy-15(R)-hydroxyeicosatetraenoate + H2O <-> 15-epi-lipoxin A4 in the peroxisome. RE1952, encoded by HGNC:3402.
- 5(S),6(S)-epoxy-15(R)-hydroxyeicosatetraenoate + H2O <-> 15-epi-lipoxin B4 in the cytoplasm. RE1956, encoded by HGNC:3402.
- 5(S),6(S)-epoxy-15(R)-hydroxyeicosatetraenoate + H2O <-> 15-epi-lipoxin B4 in the endoplasmic reticulum. RE1956, encoded by HGNC:3401.
- 5(S),6(S)-epoxy-15(R)-hydroxyeicosatetraenoate + H2O <-> 15-epi-lipoxin B4 in the peroxisome. RE1956, encoded by HGNC:3402.
- 5(S),6(S)-epoxy-15(S)-hydroxy-7E,9E,11Z,13E-eicosatetraenoic acid anion + H2O <-> lipoxin B4 in the cytoplasm. RE3038, encoded by HGNC:3402.
- 5(S),6(S)-epoxy-15(S)-hydroxy-7E,9E,11Z,13E-eicosatetraenoic acid anion + H2O <-> lipoxin B4 in the endoplasmic reticulum. RE3038, encoded by HGNC:3401.
- 5(S),6(S)-epoxy-15(S)-hydroxy-7E,9E,11Z,13E-eicosatetraenoic acid anion + H2O <-> lipoxin B4 in the peroxisome. RE3038, encoded by HGNC:3402.
- 5(S),6(S)-epoxy-15(S)-hydroxy-7E,9E,11Z,13E-eicosatetraenoic acid anion + H2O <-> lipoxin A4 in the cytoplasm. RE3040, encoded by HGNC:3402.
- 5(S),6(S)-epoxy-15(S)-hydroxy-7E,9E,11Z,13E-eicosatetraenoic acid anion + H2O <-> lipoxin A4 in the endoplasmic reticulum. RE3040, encoded by HGNC:3401.
- 5(S),6(S)-epoxy-15(S)-hydroxy-7E,9E,11Z,13E-eicosatetraenoic acid anion + H2O <-> lipoxin A4 in the peroxisome. RE3040, encoded by HGNC:3402.
- leukotriene B4(1-) + NADP(3-) <-> 5-oxo-12(S)-hydroxy-eicosa-6E,8Z,10E,14Z-tetraenoate + H+ + NADPH(4-) in the cytoplasm. RE3470, encoded by HGNC:1548 or HGNC:1549.
- 5(S)-HETE + NADP(3-) <-> 5-oxo-(6E,8Z,11Z,14Z)-eicosatetraenoic acid + H+ + NADPH(4-) in the cytoplasm. RE3476, encoded by HGNC:1548 or HGNC:1549.
- leukotriene B4(1-) + NADP(3-) <-> 5-oxo-12(S)-hydroxy-eicosa-6E,8Z,10E,14Z-tetraenoate + H+ + NADPH(4-) in the mitochondrion. RE3470, encoded by HGNC:16985.
- 5(S)-HETE + NADP(3-) <-> 5-oxo-(6E,8Z,11Z,14Z)-eicosatetraenoic acid + H+ + NADPH(4-) in the mitochondrion. RE3476, encoded by HGNC:16985.
- leukotriene B4(1-) + NADP(3-) <-> 5-oxo-12(S)-hydroxy-eicosa-6E,8Z,10E,14Z-tetraenoate + H+ + NADPH(4-) in the peroxisome. RE3470, encoded by HGNC:16985.
- 5(S)-HETE + NADP(3-) <-> 5-oxo-(6E,8Z,11Z,14Z)-eicosatetraenoic acid + H+ + NADPH(4-) in the peroxisome. RE3476, encoded by HGNC:16985.
- (5Z,9E,14Z)-(8xi,11R,12S)-11,12-epoxy-8-hydroxyicosa-5,9,14-trienoate + H2O <-> (5Z,9E,12S,14Z)-8,11,12-trihydroxyicosa-5,9,14-trienoate in the cytoplasm. RE3519 (EC 3.3.2.7), encoded by HGNC:3402.
- (5Z,9E,14Z)-(8xi,11R,12S)-11,12-epoxy-8-hydroxyicosa-5,9,14-trienoate + H2O <-> (5Z,9E,12S,14Z)-8,11,12-trihydroxyicosa-5,9,14-trienoate in the endoplasmic reticulum. RE3519 (EC 3.3.2.7), encoded by HGNC:3401.
- (5Z,9E,14Z)-(8xi,11R,12S)-11,12-epoxy-8-hydroxyicosa-5,9,14-trienoate + H2O <-> (5Z,9E,12S,14Z)-8,11,12-trihydroxyicosa-5,9,14-trienoate in the peroxisome. RE3519 (EC 3.3.2.7), encoded by HGNC:3402.
- (5Z,9E,14Z)-(8xi,11R,12S)-11,12-epoxy-8-hydroxyicosa-5,9,14-trienoate + glutathionate(1-) <-> hepoxilin A3-C in the mitochondrion. RE3521, encoded by HGNC:16906 or HGNC:4643 or HGNC:7061.
- (5Z,9E,14Z)-(8xi,11R,12S)-11,12-epoxy-8-hydroxyicosa-5,9,14-trienoate + glutathionate(1-) <-> hepoxilin A3-C in the endoplasmic reticulum. RE3521, encoded by HGNC:7061 or HGNC:7063 or HGNC:7064.
- (5Z,9E,14Z)-(8xi,11R,12S)-11,12-epoxy-8-hydroxyicosa-5,9,14-trienoate + glutathionate(1-) <-> hepoxilin A3-C in the peroxisome. RE3521, encoded by HGNC:16906.

Genes: HGNC:3402, HGNC:3401, HGNC:1548, HGNC:1549, HGNC:16985, HGNC:16906, HGNC:4643, HGNC:7061, HGNC:7063, HGNC:7064